A KEGG organism pathway
Organism: Rhodococcus sp. p52 (Prokaryotes > Bacteria > Actinomycetota > Rhodococcus)
Derived from the reference map by orthology, which does not show that the pathway is active here.
Only part of this genome's gene assignments is listed here.

Reactions:
* L-Alanine <=> D-Alanine (R00401, EC 5.1.1.1). Catalysed by alanine racemase: IM25_00155.
* D-Alanine => D-Alanyl-D-alanine. ATP + 2 D-Alanine <=> ADP + Orthophosphate + D-Alanyl-D-alanine (R01150, EC 6.3.2.4). Catalysed by D-alanine-D-alanine ligase: IM25_20640.
* L-Aspartate <=> D-Aspartate (R00491, EC 5.1.1.13). Catalysed by aspartate racemase: IM25_17775.
* D-Glutamine => D-Glutamate. D-Glutamine + H2O <=> D-Glutamate + Ammonia (R01579, EC 3.5.1.2). Catalysed by glutaminase: IM25_05765; phosphoribosylformylglycinamidine synthase subunit PurQ / glutaminase: IM25_09615.
* D-Glutamate => UDP-N-acetylmuramoyl-L-alanyl-D-glutamate. ATP + UDP-N-acetylmuramoyl-L-alanine + D-Glutamate <=> ADP + Orthophosphate + UDP-N-acetylmuramoyl-L-alanyl-D-glutamate (R02783, EC 6.3.2.9). Catalysed by UDP-N-acetylmuramoylalanine--D-glutamate ligase: IM25_19785.
* L-Glutamate <=> D-Glutamate (R00260, EC 5.1.1.3). Catalysed by glutamate racemase: IM25_00700.
* D-Phenylalanine => Phenylpyruvate. D-Phenylalanine + H2O + Quinone <=> Phenylpyruvate + Ammonia + Hydroquinone (R01374, EC 1.4.5.1). Catalysed by D-amino-acid dehydrogenase: IM25_01805.
* LL-2,6-Diaminoheptanedioate <=> meso-2,6-Diaminoheptanedioate (R02735, EC 5.1.1.7). Catalysed by diaminopimelate epimerase: IM25_14995, IM25_15625.
* meso-2,6-Diaminoheptanedioate => L-Lysine. meso-2,6-Diaminoheptanedioate <=> L-Lysine + CO2 (R00451, EC 4.1.1.20). Catalysed by diaminopimelate decarboxylase: IM25_13850.

The pathway described above: D-Amino acid metabolism - Rhodococcus sp. p52
KEGG pathway rhq00470
Class: Metabolism > Metabolism of other amino acids
